AGORA2 Streptococcus pneumoniae SPN021198: Glutathione metabolism
Organism: Streptococcus pneumoniae SPN021198
5 reactions and 3 genes.

- L-cysteinylglycine + H2O => L-cysteine + Glycine in the cytosol. Alanyl Aminopeptidase (Cys-Gly) (EC 3.4.11.1, 3.4.11.2, 3.4.11.23, 3.4.13.-, 3.4.13.18), encoded by SPN021198_RS05005 or SPN021198_RS09140.
- ATP + L-cysteine + L-glutamate => ADP + gamma-L-Glutamyl-L-cysteine + H+ + phosphate in the cytosol. Gamma-Glutamylcysteine Synthetase (EC 6.3.2.2), no gene assigned.
- ATP + gamma-L-Glutamyl-L-cysteine + Glycine => ADP + Reduced glutathione + H+ + phosphate in the cytosol. Glutathione Synthetase (EC 6.3.2.3), no gene assigned.
- 2 Reduced glutathione + NADP+ <=> Oxidized glutathione + H+ + NADPH in the cytosol. glutathione disulfide reductase (EC 1.8.1.7), encoded by SPN021198_RS06555.
- L-cysteinylglycine + L-glutamate => Reduced glutathione + H2O in the cytosol. Gamma-glutamyltransferase (EC 2.3.2.2), no gene assigned.